1423802.4 (emmamglass/ProbioticsAndWomensHealth): Valine, leucine and isoleucine biosynthesis
Organism: Lentilactobacillus senioris DSM 24302 = JCM 17472
3 reactions and 1 gene.
The model file names no subsystems; reactions are grouped by the subsystem or pathway that their identifiers have in BiGG, VMH, KEGG or MetaCyc, so a group may be only a fragment of its pathway.
Identifiers like bpb:bpr_I2255 are KEGG genes, often of other species, which seem to stand in for this genome's matching genes.

reaction | equation | compartment | EC | gene rule | PMID
2-Isopropylmalate Synthase | 3-Methyl-2-oxobutanoate + H2O + Acetyl-CoA => 2-Isopropylmalate + CoA + H+ | cytosol | 2.3.3.13, 4.1.3.12 | bpb:bpr_I2255 | -
Pyruvate:2-Oxobutanoate Acetaldehydetransferase (Decarboxylating) | Pyruvate + H+ + 2-Oxobutyrate <=> 2-Aceto-2-hydroxybutanoate + CO2 | cytosol | 2.2.1.6 | - | -
Isoleucine Dehydrogenase | H2O + NAD + L-Isoleucine <=> NADH + NH3 + H+ + 3MOP | cytosol | 1.4.1.9 | - | -